A KEGG organism pathway
Organism: Sulfolobus acidocaldarius DSM 639 (Prokaryotes > Archaea > Thermoproteota > Sulfolobus)
Derived from the reference map by orthology, which does not show that the pathway is active here.

[Reaction sequence 1]
1) L-Aspartate => 4-Phospho-L-aspartate. ATP + L-Aspartate <=> ADP + 4-Phospho-L-aspartate (R00480, EC 2.7.2.4). Catalysed by aspartate kinase: Saci_1412.
2) 4-Phospho-L-aspartate => L-Aspartate 4-semialdehyde. L-Aspartate 4-semialdehyde + Orthophosphate + NADP+ <=> 4-Phospho-L-aspartate + NADPH + H+ (R02291, EC 1.2.1.11). Catalysed by aspartate-semialdehyde dehydrogenase: asd (Saci_1411).
3) L-Aspartate 4-semialdehyde <=> L-Homoserine. L-Homoserine + NAD+ <=> L-Aspartate 4-semialdehyde + NADH + H+ (R01773, EC 1.1.1.3). Catalysed by homoserine dehydrogenase: hdh (Saci_1636). Alternatively: L-Homoserine + NADP+ <=> L-Aspartate 4-semialdehyde + NADPH + H+ (R01775, EC 1.1.1.3). Catalysed by homoserine dehydrogenase: hdh.
4) L-Homoserine => O-Phospho-L-homoserine. ATP + L-Homoserine <=> ADP + O-Phospho-L-homoserine (R01771, EC 2.7.1.39). Catalysed by homoserine kinase: Saci_0972.
5) O-Phospho-L-homoserine => L-Threonine. O-Phospho-L-homoserine + H2O <=> L-Threonine + Orthophosphate (R01466, EC 4.2.3.1). Catalysed by threonine synthase: Saci_1023, Saci_1413.

[Reaction sequence 2]
1) Glycine + Lipoylprotein <=> [Protein]-S8-aminomethyldihydrolipoyllysine + CO2 (R03425, EC 1.4.4.2). Catalysed by glycine cleavage system P protein (glycine dehydrogenase) subunit 1: Saci_1382; glycine cleavage system P protein (glycine dehydrogenase) subunit 2: gcvP (Saci_1381).
2) [Protein]-S8-aminomethyldihydrolipoyllysine + Tetrahydrofolate <=> Dihydrolipoylprotein + 5,10-Methylenetetrahydrofolate + Ammonia (R04125, EC 2.1.2.10). Catalysed by glycine cleavage system T protein (aminomethyltransferase): gcsT (Saci_1383).
3) Dihydrolipoylprotein => Lipoylprotein. Dihydrolipoylprotein + NAD+ <=> Lipoylprotein + NADH + H+ (R03815, EC 1.8.1.4). Catalysed by dihydrolipoyl dehydrogenase: lpdV (Saci_0136), pdhD (Saci_0338).
4) From the substrate of step 2: Glycine + Tetrahydrofolate => Ammonia + 5,10-Methylenetetrahydrofolate. Glycine + Tetrahydrofolate + NAD+ <=> 5,10-Methylenetetrahydrofolate + Ammonia + CO2 + NADH + H+ (R01221, EC 1.4.1.27). Catalysed by glycine cleavage system P protein (glycine dehydrogenase) subunit 1: Saci_1382; glycine cleavage system P protein (glycine dehydrogenase) subunit 2: gcvP; dihydrolipoyl dehydrogenase: lpdV, pdhD; glycine cleavage system T protein (aminomethyltransferase): gcsT; glycine cleavage system H protein: gcs3 (Saci_0349), gcs2 (Saci_0350), gcvH (Saci_1384).

[Further reactions]
  Glycine <=> L-Serine. 5,10-Methylenetetrahydrofolate + Glycine + H2O <=> Tetrahydrofolate + L-Serine (R00945, EC 2.1.2.1). Catalysed by glycine hydroxymethyltransferase: glyA (Saci_1358).
  L-Serine => Pyruvate. L-Serine <=> Pyruvate + Ammonia (R00220, EC 4.3.1.19). Catalysed by threonine dehydratase: Saci_0713.
  3-Phospho-D-glycerate <=> 3-Phosphonooxypyruvate. 3-Phospho-D-glycerate + NAD+ <=> 3-Phosphonooxypyruvate + NADH + H+ (R01513, EC 1.1.1.95). Catalysed by D-3-phosphoglycerate dehydrogenase / 2-oxoglutarate reductase: Saci_1368.
  Betaine aldehyde => Betaine. Betaine aldehyde + NAD+ + H2O <=> Betaine + NADH + 2 H+ (R02565, EC 1.2.1.8). Catalysed by betaine-aldehyde dehydrogenase: Saci_1099.
  Betaine aldehyde => Betaine. Betaine aldehyde + NADP+ + H2O <=> Betaine + NADPH + 2 H+ (R02566, EC 1.2.1.8). Catalysed by betaine-aldehyde dehydrogenase: Saci_1099.
  Aminoacetone => Methylglyoxal. Aminoacetone + H2O + Oxygen <=> Methylglyoxal + Ammonia + Hydrogen peroxide (R02529, EC 1.4.3.21). Catalysed by primary-amine oxidase: tynA (Saci_2182).
  L-Threonine => 2-Oxobutanoate. L-Threonine <=> 2-Oxobutanoate + Ammonia (R00996, EC 4.3.1.19). Catalysed by threonine dehydratase: Saci_0713.
  L-Serine => L-Tryptophan. L-Serine + Indoleglycerol phosphate <=> L-Tryptophan + D-Glyceraldehyde 3-phosphate + H2O (R02722, EC 4.2.1.20). Catalysed by tryptophan synthase alpha chain: Saci_1422; tryptophan synthase beta chain: trpB1 (Saci_1421).
  D-Glycerate => 2-Phospho-D-glycerate. D-Glycerate + ATP <=> 2-Phospho-D-glycerate + ADP (R08572, EC 2.7.1.165). Catalysed by glycerate 2-kinase: Saci_0113.
  2-Phospho-D-glycerate <=> 3-Phospho-D-glycerate (R01518, EC 5.4.2.11, 5.4.2.12). Catalysed by 2,3-bisphosphoglycerate-dependent phosphoglycerate mutase: Saci_0043; 2,3-bisphosphoglycerate-independent phosphoglycerate mutase: Saci_0837.

The pathway described above: Glycine, serine and threonine metabolism - Sulfolobus acidocaldarius DSM 639
KEGG pathway sai00260
Class: Metabolism > Amino acid metabolism

[Modules complete in this genome]
  Threonine biosynthesis, aspartate => homoserine => threonine (M00018)
  Glycine cleavage system (M00621)
